A KEGG organism pathway
Organism: Rhodococcus sp. PD04 (Prokaryotes > Bacteria > Actinomycetota > Rhodococcus)
Derived from the reference map by orthology, which does not show that the pathway is active here.
Only part of this genome's gene assignments is listed here.

## Interactions and regulation (reference wiring, genes placed by orthology)
- U9J23_05465 [iscS]/U9J23_15565 [iscS] activates U9J23_01700 [TST] group (U9J23_01700 [TST], U9J23_03780 [TST], U9J23_07625 [TST], U9J23_08220 [TST], U9J23_16505 [TST]).
- U9J23_05465 [iscS]/U9J23_15565 [iscS] activates moeZ.

## Genes
- mnmA (U9J23_15560): (GenBank) tRNA 2-thiouridine(34) synthase MnmA [K00566; EC 2.8.1.13]
- U9J23_01700: rhodanese-like domain-containing protein [K01011; EC 2.8.1.1, 2.8.1.2]
- U9J23_03780: sulfurtransferase [K01011; EC 2.8.1.1, 2.8.1.2]
- U9J23_07625: sulfurtransferase [K01011; EC 2.8.1.1, 2.8.1.2]
- U9J23_08220: sulfurtransferase [K01011; EC 2.8.1.1, 2.8.1.2]
- U9J23_16505: sulfurtransferase [K01011; EC 2.8.1.1, 2.8.1.2]
- thiS (U9J23_18825): sulfur carrier protein [K03154]
- U9J23_15800: molybdenum cofactor biosynthesis protein MoaE [K03635; EC 2.8.1.12]
- moaCB (U9J23_15795): (GenBank) bifunctional molybdenum cofactor biosynthesis protein MoaC/MoaB [K03637; EC 4.6.1.17]
- moaA (U9J23_15785): (GenBank) GTP 3',8-cyclase MoaA [K03639; EC 4.1.99.22]
- U9J23_05465: aminotransferase class V-fold PLP-dependent enzyme [K04487; EC 2.8.1.7]
- U9J23_15565: cysteine desulfurase family protein [K04487; EC 2.8.1.7]
- moeZ (U9J23_16145): (GenBank) adenylyltransferase/sulfurtransferase MoeZ [K21147; EC 2.7.7.80, 2.7.7.-, 2.8.1.11, 2.8.1.-]

This pathway is Sulfur relay system - Rhodococcus sp. PD04.
KEGG pathway rhpd04122
Class: Genetic Information Processing > Folding, sorting and degradation
